Inorganic Ion Transport and Metabolism in an organism or community that the file does not name
Subsystem of Lplantarum.tcds.top4.gramPosN.cim8.manual (NoraBeier/cAAMsGEMs_of_SIHUMIx), a genome-scale metabolic model of an organism or community that the file does not name. It holds 22 reactions and 8 genes.
The model file names no subsystems; reactions are grouped by the subsystem or pathway that their identifiers have in BiGG, VMH, KEGG or MetaCyc, so a group may be only a fragment of its pathway.

- Calcium [cytosol] + Sodium [periplasm] <=> Calcium [periplasm] + Sodium [cytosol]. Calcium / sodium antiporter (1:1), no gene assigned.
- Cadmium [periplasm] => Cadmium [cytosol]. Cadmium (+2) transport in via permease (no H+), no gene assigned.
- 4 Cu+ + 4 H+ + O2 => 4 Copper + 2 H2O in the periplasm. Cuprous Oxidase (Cu+1) (EC 1.16.3), encoded by lcl_CP039121_1_prot_QMW84166_1_2758.
- ATP [cytosol] + Fe-enterobactin [periplasm] + H2O [cytosol] => ADP [cytosol] + Fe-enterobactin [cytosol] + H+ [cytosol] + Phosphate [cytosol]. Fe-enterobactin transport via ABC system (periplasm) (EC 3.6.3.34), no gene assigned.
- 2 Fe-enterobactin + Reduced FMN => 2 Enterochelin + 2 Fe2+ + FMN + 2 H+ in the cytosol. Fe-enterobactin reduction (Fe(III)-unloading), no gene assigned.
- 4 Fe2+ + 4 H+ + O2 => 4 Iron (Fe3+) + 2 H2O in the cytosol. Ferroxidase (EC 1.16.3.1), encoded by lcl_CP039121_1_prot_QMW81775_1_213.
- Enterochelin [periplasm] + H+ [periplasm] => Enterochelin [extracellular space] + H+ [cytosol]. Enterochelin transport (secretion periplasm), no gene assigned.
- 4 Fe2+ + 4 H+ + O2 => 4 Iron (Fe3+) + 2 H2O in the periplasm. Ferroxidase (EC 1.16.3.1), encoded by lcl_CP039121_1_prot_QMW84166_1_2758.
- Hydrogen sulfide + 2 O2 => 2 H+ + Sulfate in the cytosol. Hydrogen sulfide oxidation, spontaneous (no gene).
- H+ [periplasm] + Potassium [periplasm] => H+ [cytosol] + Potassium [cytosol]. Potassium transport in via proton symport (periplasm), encoded by lcl_CP039121_1_prot_QMW81885_1_332.
- ATP [cytosol] + H2O [cytosol] + Manganese [periplasm] => ADP [cytosol] + H+ [cytosol] + Manganese [cytosol] + Phosphate [cytosol]. Manganese Mn2 transport via ABC system periplasm (EC 3.6.3.35), encoded by lcl_CP039121_1_prot_QMW84082_1_2667.
- Ammonium [periplasm] <=> Ammonium [cytosol]. Ammonia reversible transport (periplasm), spontaneous (no gene).
- O2 [periplasm] <=> O2 [cytosol]. O2 transport via diffusion (periplasm), spontaneous (no gene).
- ATP [cytosol] + H2O [cytosol] + Salmochelin-S4-Fe-III [periplasm] => ADP [cytosol] + H+ [cytosol] + Phosphate [cytosol] + Salmochelin-S4-Fe-III [cytosol]. Salmochelin S4 Fe III transport via ABC system periplasm, no gene assigned.
- Reduced FMN + 2 Salmochelin-S4-Fe-III => 2 Fe2+ + FMN + 2 H+ + 2 Salmochelin-S4 in the cytosol. Salmochelin S4 Fe III reduction Fe III unloading, no gene assigned.
- H+ [periplasm] + Salmochelin-S4 [periplasm] => H+ [cytosol] + Salmochelin-S4 [extracellular space]. Salmochelin S4 transport secretion periplasm, no gene assigned.
- ATP [cytosol] + Co2+ [cytosol] + H2O [cytosol] => ADP [cytosol] + Co2+ [periplasm] + H+ [cytosol] + Phosphate [cytosol]. Cobalt (Co+2) ABC transporter (periplasm), encoded by lcl_CP039121_1_prot_QMW81850_1_294.
- Co2+ [periplasm] => Co2+ [cytosol]. Cobalt transport in via permease (no H+), no gene assigned.
- ATP [cytosol] + H2O [cytosol] + Nickel [cytosol] => ADP [cytosol] + H+ [cytosol] + Nickel [periplasm] + Phosphate [cytosol]. Nickle (Ni+2) ABC transporter (periplasm) (EC 3.6.3.24), no gene assigned.
- ATP [cytosol] + H2O [cytosol] + Nickel [periplasm] => ADP [cytosol] + H+ [cytosol] + Nickel [cytosol] + Phosphate [cytosol]. Nickel transport via ABC system (uptake, periplasm) (EC 3.6.3.24), encoded by lcl_CP039121_1_prot_QMW84373_1_2975 and lcl_CP039121_1_prot_QMW84554_1_2977.
- ATP [cytosol] + H2O [cytosol] + Zinc [cytosol] => ADP [cytosol] + H+ [cytosol] + Phosphate [cytosol] + Zinc [periplasm]. Zinc (Zn+2) ABC transporter, efflux (periplasm) (EC 3.6.3.5), encoded by lcl_CP039121_1_prot_QMW81850_1_294.
- ATP [cytosol] + H2O [cytosol] + Zinc [periplasm] => ADP [cytosol] + H+ [cytosol] + Phosphate [cytosol] + Zinc [cytosol]. Zinc (Zn+2) transport via ABC system (periplasm) (EC 3.6.3.5), encoded by lcl_CP039121_1_prot_QMW82461_1_942 or lcl_CP039121_1_prot_QMW84082_1_2667.